A KEGG organism pathway
Organism: Rhodococcus sp. 21391 (Prokaryotes > Bacteria > Actinomycetota > Rhodococcus)
Genes are placed on KEGG's reference pathway by orthology. The organism may not use every step.
Only part of this genome's gene assignments is listed here.

Reaction sequence 1 (genes listed for only part of it):
1) D-Fructose 6-phosphate + D-Glyceraldehyde 3-phosphate <=> D-Erythrose 4-phosphate + D-Xylulose 5-phosphate (R01067, EC 2.2.1.1). Catalysed by transketolase: GO592_30315, GO592_34040.
2) D-Erythrose 4-phosphate + D-Fructose 6-phosphate <=> Sedoheptulose 7-phosphate + D-Glyceraldehyde 3-phosphate. Sedoheptulose 7-phosphate + D-Glyceraldehyde 3-phosphate <=> D-Erythrose 4-phosphate + D-Fructose 6-phosphate (R08575, EC 2.2.1.2). Catalysed by transaldolase: tal (GO592_14070).
3) Sedoheptulose 7-phosphate + D-Glyceraldehyde 3-phosphate <=> D-Ribose 5-phosphate + D-Xylulose 5-phosphate (R01641, EC 2.2.1.1). Catalysed by transketolase: GO592_30315, GO592_34040.
4) D-Xylulose 5-phosphate <=> D-Ribulose 5-phosphate. D-Ribulose 5-phosphate <=> D-Xylulose 5-phosphate (R01529, EC 5.1.3.1). Catalysed by ribulose-phosphate 3-epimerase: rpe (GO592_14155).
5) D-Ribulose 5-phosphate <=> D-Ribose 5-phosphate. Reaction R01056.

Reaction sequence 2 (genes listed for only part of it):
1) beta-D-Glucose 6-phosphate => D-Glucono-1,5-lactone 6-phosphate. Reaction R02736 or R10907.
2) D-Glucono-1,5-lactone 6-phosphate => 6-Phospho-D-gluconate. D-Glucono-1,5-lactone 6-phosphate + H2O <=> 6-Phospho-D-gluconate (R02035, EC 3.1.1.31). Catalysed by 6-phosphogluconolactonase: pgl (GO592_14085), pgl (GO592_34135), pgl (GO592_42050).
3) 6-Phospho-D-gluconate => D-Ribulose 5-phosphate. 6-Phospho-D-gluconate + NADP+ <=> D-Ribulose 5-phosphate + CO2 + NADPH + H+ (R01528, EC 1.1.1.44). Catalysed by 6-phosphogluconate dehydrogenase: gndA (GO592_13770), gnd (GO592_31130), gnd (GO592_34060), gnd (GO592_43805). Alternatively: 6-Phospho-D-gluconate + NAD+ <=> D-Ribulose 5-phosphate + CO2 + NADH + H+ (R10221, EC 1.1.1.343). Catalysed by 6-phosphogluconate dehydrogenase: gndA, gnd.
4) D-Ribulose 5-phosphate <=> D-Xylulose 5-phosphate. Reaction R01529 (rpe), as in step 4 of reaction sequence 1.
5) From the product of step 3: D-Ribulose 5-phosphate <=> D-Ribose 5-phosphate. Reaction R01056.
6) D-Ribose 5-phosphate + D-Xylulose 5-phosphate <=> Sedoheptulose 7-phosphate + D-Glyceraldehyde 3-phosphate. Reaction R01641 (GO592_30315, GO592_34040), as in step 3 of reaction sequence 1.
7) Sedoheptulose 7-phosphate + D-Glyceraldehyde 3-phosphate <=> D-Erythrose 4-phosphate + D-Fructose 6-phosphate. Reaction R08575 (tal), as in step 2 of reaction sequence 1.
8) D-Erythrose 4-phosphate + D-Xylulose 5-phosphate <=> D-Fructose 6-phosphate + D-Glyceraldehyde 3-phosphate. Reaction R01067 (GO592_30315, GO592_34040), as in step 1 of reaction sequence 1.
9) D-Fructose 6-phosphate <=> alpha-D-Glucose 6-phosphate. alpha-D-Glucose 6-phosphate <=> D-Fructose 6-phosphate (R13199, EC 5.3.1.9). Catalysed by glucose-6-phosphate isomerase: pgi (GO592_21900), pgi (GO592_43895).
10) alpha-D-Glucose 6-phosphate <=> beta-D-Glucose 6-phosphate (R02739, EC 5.3.1.9). Catalysed by glucose-6-phosphate isomerase: pgi.

Further reactions:
  D-Fructose 1,6-bisphosphate <=> D-Glyceraldehyde 3-phosphate. D-Fructose 1,6-bisphosphate <=> Glycerone phosphate + D-Glyceraldehyde 3-phosphate (R01068, EC 4.1.2.13). Catalysed by fructose-bisphosphate aldolase, class II: fbaA (GO592_22065).
  D-Fructose 1,6-bisphosphate => D-Fructose 6-phosphate. D-Fructose 1,6-bisphosphate + H2O <=> D-Fructose 6-phosphate + Orthophosphate (R00762, EC 3.1.3.11). Catalysed by fructose-1,6-bisphosphatase II: glpX (GO592_20440), glpX (GO592_34055), glpX (GO592_43800).
  alpha-D-Glucose 6-phosphate <=> beta-D-Fructose 6-phosphate (R02740, EC 5.3.1.9). Catalysed by glucose-6-phosphate isomerase: pgi.

This pathway is Pentose phosphate pathway - Rhodococcus sp. 21391.
KEGG pathway rhzq00030
Class: Metabolism > Carbohydrate metabolism

Modules complete in this genome:
  Pentose phosphate pathway, non-oxidative phase, fructose-6P => ribose-5P (M00007)
  Entner-Doudoroff pathway, glucose-6P => glyceraldehyde-3P + pyruvate (M00008)
